AGORA2 Enterobacter nov ERR2221249: Starch and sucrose metabolism
Organism: Enterobacter nov ERR2221249
21 reactions and 24 genes.

- cellobiose + H2O => 2 D-glucose in the cytosol. 1,4-beta-D-Glucan glucohydrolase (EC 3.2.1.21), encoded by ERR2221249.contigs.RAST.CDS.3288 or ERR2221249.contigs.RAST.CDS.2875 or ERR2221249.contigs.RAST.CDS.6053 or ERR2221249.contigs.RAST.CDS.2589 or ERR2221249.contigs.RAST.CDS.2384 or ERR2221249.contigs.RAST.CDS.3896.
- H2O + alpha-Methyl-D-glucoside <=> D-glucose + methanol in the cytosol. beta-glucosidase (methyl-alpha-D-glucoside) (EC 3.2.1.21), encoded by ERR2221249.contigs.RAST.CDS.3288 or ERR2221249.contigs.RAST.CDS.2875 or ERR2221249.contigs.RAST.CDS.6053 or ERR2221249.contigs.RAST.CDS.2589 or ERR2221249.contigs.RAST.CDS.2384 or ERR2221249.contigs.RAST.CDS.3896.
- H2O + beta-Methylglucoside <=> D-glucose + methanol in the cytosol. beta-glucosidase (EC 3.2.1.21), encoded by ERR2221249.contigs.RAST.CDS.2384 or ERR2221249.contigs.RAST.CDS.3896 or ERR2221249.contigs.RAST.CDS.6053 or ERR2221249.contigs.RAST.CDS.2589 or ERR2221249.contigs.RAST.CDS.2875 or ERR2221249.contigs.RAST.CDS.3288.
- ADP alpha-D-glucoside(2-) => ADP + Glycogen + H+ in the cytosol. glycogen synthase (ADPGlc) (EC 2.4.1.21), encoded by ERR2221249.contigs.RAST.CDS.4404.
- Glycogen + phosphate => D-Glucose 1-phosphate in the cytosol. glycogen phosphorylase, encoded by ERR2221249.contigs.RAST.CDS.4396 or ERR2221249.contigs.RAST.CDS.4403.
- maltopentaose + phosphate <=> D-Glucose 1-phosphate + Maltotetraose in the cytosol. Maltodextrin phosphorylase (maltopentaose) (EC 2.4.1.1), encoded by ERR2221249.contigs.RAST.CDS.4396.
- Maltohexaose + phosphate <=> D-Glucose 1-phosphate + maltopentaose in the cytosol. Maltodextrin phosphorylase (maltohexaose) (EC 2.4.1.1), encoded by ERR2221249.contigs.RAST.CDS.4396.
- maltoheptaose + phosphate <=> D-Glucose 1-phosphate + Maltohexaose in the cytosol. Maltodextrin phosphorylase (maltoheptaose) (EC 2.4.1.1), encoded by ERR2221249.contigs.RAST.CDS.4396.
- Maltose + Maltohexaose => D-glucose + maltoheptaose in the cytosol. Amylomaltase (maltohexaose) (EC 2.4.1.25), encoded by ERR2221249.contigs.RAST.CDS.4395.
- Maltose + maltopentaose => D-glucose + Maltohexaose in the cytosol. Amylomaltase (maltopentaose) (EC 2.4.1.25), encoded by ERR2221249.contigs.RAST.CDS.4395.
- Maltose + Maltotetraose => D-glucose + maltopentaose in the cytosol. Amylomaltase (maltotetraose) (EC 2.4.1.25), encoded by ERR2221249.contigs.RAST.CDS.4395.
- H2O + Maltose 6-phosphate => D-Glucose 6-phosphate + D-glucose in the cytosol. maltose-6-phosphate hydrolase (EC 3.2.1.122), encoded by ERR2221249.contigs.RAST.CDS.510 or ERR2221249.contigs.RAST.CDS.971 or ERR2221249.contigs.RAST.CDS.3912 or ERR2221249.contigs.RAST.CDS.4676.
- D-Glucose 6-phosphate + UDPglucose => H+ + alpha,alpha-Trehalose 6-phosphate + UDP in the cytosol. alpha,alpha-trehalose-phosphate synthase (UDP-forming) (EC 2.4.1.15), encoded by ERR2221249.contigs.RAST.CDS.3784.
- H2O + alpha,alpha-Trehalose 6-phosphate => D-Glucose 6-phosphate + D-glucose in the cytosol. trehalose-6-phosphate hydrolase (EC 3.2.1.93), encoded by ERR2221249.contigs.RAST.CDS.3128.
- H2O + alpha,alpha-Trehalose 6-phosphate => phosphate + Trehalose in the cytosol. trehalose-phosphatase (EC 3.1.3.12), encoded by ERR2221249.contigs.RAST.CDS.3783.
- Trehalose <=> Maltose in the cytosol. maltose trehalose isomerase (EC 5.4.99.16), encoded by ERR2221249.contigs.RAST.CDS.6005.
- Maltose + maltotriose => D-glucose + Maltotetraose in the cytosol. Amylomaltase (maltotriose) (EC 2.4.1.25), encoded by ERR2221249.contigs.RAST.CDS.4395.
- H2O + Maltose => 2 D-glucose in the cytosol. Alpha-Glucosidase (EC 3.2.1.20), encoded by ERR2221249.contigs.RAST.CDS.4182 or ERR2221249.contigs.RAST.CDS.5629.
- Acetyl-CoA + Maltose <=> Acetyl-maltose + CoA in the cytosol. maltose O-acetyltransferase (EC 2.3.1.79), encoded by ERR2221249.contigs.RAST.CDS.5526.
- H2O + Trehalose => 2 D-glucose in the cytosol. Alpha, Alpha-Trehalase (EC 3.2.1.28), encoded by ERR2221249.contigs.RAST.CDS.3892 or ERR2221249.contigs.RAST.CDS.4511.
- H2O + UDPglucose => D-Glucose 1-phosphate + 2 H+ + UMP in the cytosol. UDPglucose Pyrophosphohydrolase (EC 3.6.1.45, 3.6.1.8, 3.6.1.9), encoded by ERR2221249.contigs.RAST.CDS.5504.

Genes: ERR2221249.contigs.RAST.CDS.4395, ERR2221249.contigs.RAST.CDS.3288, ERR2221249.contigs.RAST.CDS.2875, ERR2221249.contigs.RAST.CDS.6053, ERR2221249.contigs.RAST.CDS.2589, ERR2221249.contigs.RAST.CDS.2384, ERR2221249.contigs.RAST.CDS.3896, ERR2221249.contigs.RAST.CDS.4396, ERR2221249.contigs.RAST.CDS.4403, ERR2221249.contigs.RAST.CDS.4404, ERR2221249.contigs.RAST.CDS.4182, ERR2221249.contigs.RAST.CDS.5629, ERR2221249.contigs.RAST.CDS.510, ERR2221249.contigs.RAST.CDS.971, ERR2221249.contigs.RAST.CDS.3912, ERR2221249.contigs.RAST.CDS.4676, ERR2221249.contigs.RAST.CDS.5526, ERR2221249.contigs.RAST.CDS.6005, ERR2221249.contigs.RAST.CDS.3128, ERR2221249.contigs.RAST.CDS.3783, ERR2221249.contigs.RAST.CDS.3784, ERR2221249.contigs.RAST.CDS.3892, ERR2221249.contigs.RAST.CDS.4511, ERR2221249.contigs.RAST.CDS.5504